One subsystem of Acinetobacter baumannii ATCC 17978 (ModelSEED/ProjectNotebooks), a genome-scale metabolic model of Acinetobacter baumannii ATCC 17978: 11 reactions and 14 genes.
The model file names no subsystems; reactions are grouped by the subsystem or pathway that their identifiers have in BiGG, VMH, KEGG or MetaCyc, so a group may be only a fragment of its pathway.

- D-Ribose + ATP <-> ribose-5-phosphate + ADP in the cytosol. ATP:D-ribose 5-phosphotransferase (EC 2.7.1.15), encoded by peg_2016.
- ribose-5-phosphate + ATP <-> PRPP + AMP in the cytosol. ATP:D-ribose-5-phosphate pyrophosphotransferase (EC 2.7.6.1), encoded by peg_1872 or peg_857.
- ribose-5-phosphate <-> D-Ribulose5-phosphate in the cytosol. D-Ribose-5-phosphate ketol-isomerase (EC 5.3.1.6), encoded by peg_2009.
- D-Ribulose5-phosphate <-> D-Xylulose5-phosphate in the cytosol. D-Ribulose-5-phosphate 3-epimerase (EC 5.1.3.1), encoded by peg_732.
- Glyceraldehyde3-phosphate + Sedoheptulose7-phosphate <-> ribose-5-phosphate + D-Xylulose5-phosphate in the cytosol. Sedoheptulose-7-phosphate:D-glyceraldehyde-3-phosphate (EC 2.2.1.1), encoded by peg_1576 or peg_998 or peg_1577 or peg_997.
- GLCN + ATP <-> 6-Phospho-D-gluconate + ADP in the cytosol. ATP:D-Gluconate 6-phosphotransferase (EC 2.7.1.12), encoded by peg_486.
- 6-Phospho-D-gluconate -> H2O + 2-Keto-3-deoxy-6-phosphogluconate in the cytosol. 6-Phospho-D-gluconate hydro-lyase (EC 4.2.1.12), encoded by peg_483.
- 2-Keto-3-deoxy-6-phosphogluconate <-> Glyceraldehyde3-phosphate + Pyruvate in the cytosol. 2-dehydro-3-deoxy-D-gluconate-6-phosphate (EC 4.1.2.-, 4.1.2.14), encoded by peg_484.
- Glyceraldehyde3-phosphate + Sedoheptulose7-phosphate <-> D-fructose-6-phosphate + D-Erythrose4-phosphate in the cytosol. Sedoheptulose-7-phosphate:D-glyceraldehyde-3-phosphate (EC 2.2.1.2), encoded by peg_2176.
- NADP + GLCN <-> NADPH + 2-Dehydro-D-gluconate + H+ in the cytosol. D-gluconate:NADP+ oxidoreductase (EC 1.1.1.215), encoded by peg_2357.
- deoxyribose-5-phosphate + ADP <-> Thyminose + ATP in the cytosol. Deoxyribokinase (EC 2.7.1.15), encoded by peg_2016.

Genes: peg_1872, peg_857, peg_2016, peg_2009, peg_483, peg_1576, peg_998, peg_1577, peg_997, peg_484, peg_486, peg_2357, peg_732, peg_2176

Subsystem: Pentose phosphate pathway